Model Exported from COBRA Toolbox (FLAGlab/MetaPeNTACore): genome-scale metabolic model of an organism or community that the file does not name
File pvulModel_lightCT2.0.xml in the GitHub repository FLAGlab/MetaPeNTACore.

The model has 1130 reactions, 750 metabolites and 2224 genes. Metabolites by compartment: cytosol 698, extracellular space 52.
The model file names no subsystems; reactions are grouped by the subsystem or pathway that their identifiers have in BiGG, VMH, KEGG or MetaCyc, so a group may be only a fragment of its pathway.

Subsystems (reactions, genes):
- Reactions with no subsystem: 318, 411
- Exchange and demand reactions: 63, 0
- Transport: 46, 0
- superpathway of fatty acid biosynthesis II (plant): 33, 34
- superpathway of chorismate metabolism: 22, 48
- superpathway of purine nucleotides de novo biosynthesis II: 17, 27
- Inositol phosphate metabolism: 14, 54
- superpathway of branched chain amino acid biosynthesis: 13, 16
- superpathway of phospholipid biosynthesis II (plants): 12, 8
- L-histidine biosynthesis: 10, 10
- homolactic fermentation: 8, 44
- L-arginine biosynthesis I (via L-ornithine): 8, 15
- Glycolysis / Gluconeogenesis: 8, 27
- palmitate biosynthesis I (animals and fungi): 7, 1
- Calvin-Benson-Bassham cycle: 7, 21
- mixed acid fermentation: 7, 25
- lotaustralin biosynthesis: 7, 0
- pyrimidine deoxyribonucleotides de novo biosynthesis III: 6, 22
- suberin monomers biosynthesis: 6, 34
- protein ubiquitination: 6, 644
- photorespiration: 6, 11
- chlorophyll cycle: 6, 5
- colanic acid building blocks biosynthesis: 6, 11
- Glycine, serine and threonine metabolism: 6, 7
- linamarin biosynthesis: 6, 0
- flavin biosynthesis II (archaea): 5, 8
- Pyrimidine metabolism: 5, 13
- L-lysine biosynthesis I: 5, 8
- Ascorbate and aldarate metabolism: 5, 44
- Fatty acid biosynthesis: 5, 10
- Purine metabolism: 5, 65
- jasmonoyl-L-isoleucine inactivation: 5, 0
- superpathway of histidine, purine, and pyrimidine biosynthesis: 4, 13
- L-ascorbate biosynthesis I (L-galactose pathway): 4, 13
- Glycerophospholipid metabolism: 4, 20
- superpathway of carotenoid biosynthesis in plants: 4, 6
- Valine, leucine and isoleucine biosynthesis: 4, 9
- N10-formyl-tetrahydrofolate biosynthesis: 4, 13
- 1D-myo-inositol hexakisphosphate biosynthesis III (Spirodela polyrrhiza): 4, 1
- pyridoxal 5'-phosphate salvage I: 4, 3
- NADH repair: 4, 2
- oxygenic photosynthesis: 4, 3
- NADPH repair (prokaryotes): 4, 2
- Lysine degradation: 3, 1
- superpathway of indole-3-acetate conjugate biosynthesis: 3, 5
- L-methionine biosynthesis I: 3, 2
- pyruvate fermentation to butanoate: 3, 6
- sulfide oxidation III (persulfide dioxygenase): 3, 1
- pyridoxal 5'-phosphate salvage II (plants): 3, 2
- linoleate biosynthesis I (plants): 3, 4
- L-arginine degradation V (arginine deiminase pathway): 3, 3
- Phenylalanine, tyrosine and tryptophan biosynthesis: 3, 4
- L-alanine degradation II (to D-lactate): 3, 6
- superpathway of glycol metabolism and degradation: 3, 5
- jasmonoyl-amino acid conjugates biosynthesis I: 3, 5
- choline biosynthesis II: 3, 0
- superpathway of pentose and pentitol degradation: 3, 6
- Galactose metabolism: 3, 9
- thiamine salvage II: 3, 4
- ascorbate glutathione cycle: 3, 7
- glycine biosynthesis II: 3, 10
- Glyoxylate and dicarboxylate metabolism: 3, 15
- L-arginine degradation IV (arginine decarboxylase/agmatine deiminase pathway): 3, 6
- 3-phosphoinositide degradation: 3, 18
- Sulfur metabolism: 3, 8
- superpathway of acetyl-CoA biosynthesis: 3, 14
- formaldehyde assimilation I (serine pathway): 3, 1
- Fructose and mannose metabolism: 3, 7
- superpathway of purines degradation in plants: 3, 14
- Pentose phosphate pathway: 3, 6
- gluconeogenesis I: 3, 9
- NAD/NADH phosphorylation and dephosphorylation: 3, 0
- flavonoid biosynthesis (in equisetum): 3, 22
- isoflavonoid biosynthesis II: 3, 9
- isoflavonoid biosynthesis I: 3, 18
- 6,7,4'-trihydroxyisoflavone biosynthesis: 3, 19
- GDP-L-galactose biosynthesis: 2, 2
- Phenylpropanoid biosynthesis: 2, 18
- reductive TCA cycle I: 2, 7
- stearate biosynthesis I (animals and fungi): 2, 10
- Arginine and proline metabolism: 2, 1
- 2-oxoglutarate decarboxylation to succinyl-CoA: 2, 4
- phosphatidate metabolism, as a signaling molecule: 2, 4
- benzoate biosynthesis I (CoA-dependent, beta-oxidative): 2, 52
- indole-3-acetate activation I: 2, 2
- D-galactose detoxification: 2, 5
- sucrose biosynthesis II: 2, 5
- Citrate cycle (TCA cycle): 2, 3
- Starch and sucrose metabolism: 2, 5
- D-myo-inositol-5-phosphate metabolism: 2, 1
- dissimilatory sulfate reduction I (to hydrogen sufide)): 2, 3
- cyanate degradation: 2, 1
- pentose phosphate pathway (oxidative branch) I: 2, 9
- esculetin modification: 2, 10
- NAD phosphorylation and dephosphorylation: 2, 4
- L-arginine degradation VI (arginase 2 pathway): 2, 1
- aurachin A, B, C and D biosynthesis: 2, 3
- oleate biosynthesis I (plants): 2, 19
- formaldehyde oxidation II (glutathione-dependent): 2, 1
- pyruvate fermentation to butanol I: 2, 30
- abscisic acid degradation by glucosylation: 2, 5
- superpathway of 4-aminobutanoate degradation: 2, 4
- L-cysteine biosynthesis I: 2, 15
- pyrimidine deoxyribonucleotides biosynthesis from CTP: 2, 10
- L-ornithine biosynthesis II: 2, 4
- glutathione biosynthesis: 2, 5
- L-isoleucine degradation I: 2, 0
- superpathway of cytosolic glycolysis (plants), pyruvate dehydrogenase and TCA cycle: 2, 4
- L-tyrosine biosynthesis II: 2, 2
- stachyose degradation: 2, 3
- geranyl acetate biosynthesis: 2, 3
- superpathway of fatty acid biosynthesis initiation (E. coli): 2, 1
- guadinomine B biosynthesis: 2, 2
- superpathway of D-myo-inositol (1,4,5)-trisphosphate metabolism: 2, 3
- purine nucleotides degradation II (aerobic): 2, 15
- toxoflavin biosynthesis: 2, 2
- Alanine, aspartate and glutamate metabolism: 2, 7
- UTP and CTP dephosphorylation I: 2, 12
- C4 photosynthetic carbon assimilation cycle, NADP-ME type: 2, 8
- biochanin A conjugates interconversion: 2, 3
- biotin biosynthesis I: 2, 5
- matairesinol biosynthesis: 2, 1
- superpathway of pyrimidine ribonucleosides salvage: 2, 6
- L-threonine biosynthesis: 2, 4
- UTP and CTP dephosphorylation II: 2, 9
- nitrate reduction II (assimilatory): 2, 3
- thioredoxin pathway: 2, 30
- L-cysteine biosynthesis IX (Trichomonas vaginalis): 2, 4
- sucrose degradation II (sucrose synthase): 2, 7
- L-lysine degradation V: 2, 2
- myo-inositol biosynthesis: 2, 2
- Pyruvate metabolism: 2, 4
- octanoyl-[acyl-carrier protein] biosynthesis (mitochondria, yeast): 2, 0
- mandelate degradation I: 2, 16
- aurone biosynthesis: 2, 2
- luteolin biosynthesis: 2, 2
- leucodelphinidin biosynthesis: 2, 2
- flavonol biosynthesis: 2, 0
- phospholipases: 1, 7
- superpathway of tetrahydrofolate biosynthesis and salvage: 1, 2
- acetoacetate degradation (to acetyl CoA): 1, 3
- (aminomethyl)phosphonate degradation: 1, 20
- sorbitol biosynthesis II: 1, 1
- Tryptophan metabolism: 1, 0
- superpathway of glycosphingolipids biosynthesis: 1, 2
- nucleoside and nucleotide degradation (archaea): 1, 0
- thiamine salvage IV (yeast): 1, 2
- D-galactose degradation I (Leloir pathway): 1, 0
- Methane metabolism: 1, 11
- 3-phosphoinositide biosynthesis: 1, 6
- Vitamin B6 metabolism: 1, 8
- GABA shunt: 1, 7
- UDP-N-acetyl-beta-L-fucosamine biosynthesis: 1, 1
- ethylene biosynthesis I (plants): 1, 10
- nicotine degradation I (pyridine pathway): 1, 1
- curcuminoid biosynthesis: 1, 1
- superpathway of fucose and rhamnose degradation: 1, 16
- Amino sugar and nucleotide sugar metabolism: 1, 5
- 3-hydroxypropanoate cycle: 1, 2
- L-cysteine biosynthesis III (from L-homocysteine): 1, 3
- pyrimidine ribonucleosides salvage I: 1, 9
- adenine and adenosine salvage VI: 1, 3
- glycine biosynthesis III: 1, 5
- jadomycin biosynthesis: 1, 12
- pyrimidine deoxyribonucleotide phosphorylation: 1, 1
- Ubiquinone and other terpenoid-quinone biosynthesis: 1, 6
- 4-amino-2-methyl-5-diphosphomethylpyrimidine biosynthesis: 1, 1
- trehalose biosynthesis I: 1, 12
- D-arabinose degradation I: 1, 16
- formaldehyde oxidation IV (thiol-independent): 1, 16
- xanthohumol biosynthesis: 1, 14
- xylitol degradation: 1, 2
- thiazole biosynthesis II (aerobic bacteria): 1, 1
- superpathway of phospholipid biosynthesis I (bacteria): 1, 2
- 5-hexynoate biosynthesis: 1, 2
- L-glutamate biosynthesis IV: 1, 2
- Fatty Acid Degradation: 1, 3
- TCA cycle IV (2-oxoglutarate decarboxylase): 1, 2
- L-methionine salvage from L-homocysteine: 1, 3
- folate transformations II: 1, 0
- purine deoxyribonucleosides salvage: 1, 0
- indole-3-acetate biosynthesis II: 1, 1
- gamma-glutamyl cycle: 1, 0
- L-phenylalanine biosynthesis III (cytosolic, plants): 1, 1
- linoleate biosynthesis II (animals): 1, 2
- jasmonic acid biosynthesis: 1, 0
- chitin biosynthesis: 1, 1
- reductive acetyl coenzyme A pathway I (homoacetogenic bacteria): 1, 1
- pyrimidine deoxyribonucleotides dephosphorylation: 1, 10
- L-glutamate degradation IV: 1, 1
- NADH repair (prokaryotes): 1, 1
- purine nucleobases degradation I (anaerobic): 1, 2
- thiamine diphosphate biosynthesis III (Staphylococcus): 1, 0
- ajugose biosynthesis II (galactinol-independent): 1, 1
- detoxification of reactive carbonyls in chloroplasts: 1, 16
- reactive oxygen species degradation: 1, 4
- coniferin metabolism: 1, 0
- 4-hydroxyindole-3-carbonyl nitrile biosynthesis: 1, 1
- superpathway of acetate utilization and formation: 1, 6
- S-methyl-L-methionine cycle: 1, 2
- Biotin metabolism: 1, 5
- Lysine biosynthesis: 1, 0
- lipoate salvage I: 1, 1
- Steroid hormone biosynthesis: 1, 4
- L-methionine degradation I (to L-homocysteine): 1, 2
- methylglyoxal degradation VI: 1, 1
- Nicotinate and nicotinamide metabolism: 1, 1
- L-arginine degradation VII (arginase 3 pathway): 1, 1
- Nitrogen metabolism: 1, 15
- heterolactic fermentation: 1, 13
- indolmycin biosynthesis: 1, 4
- chlorophyll a degradation I: 1, 0
- adenosylcobalamin biosynthesis II (aerobic): 1, 2
- Benzoate degradation: 1, 1
- L-asparagine biosynthesis II: 1, 4
- trehalose degradation VI (periplasmic): 1, 6
- pyruvate fermentation to acetate VIII: 1, 5
- glycogen biosynthesis I (from ADP-D-Glucose): 1, 7
- L-methionine biosynthesis II (plants): 1, 0
- trehalose biosynthesis VII: 1, 1
- L-glutamate biosynthesis III: 1, 3
- 2-oxoisovalerate decarboxylation to isobutanoyl-CoA: 1, 3
- cuticular wax biosynthesis: 1, 0
- L-alanine biosynthesis I: 1, 0
- urea degradation II: 1, 1
- superpathway of L-arginine and L-ornithine degradation: 1, 2
- pyruvate fermentation to ethanol II: 1, 3
- beta-Alanine metabolism: 1, 1
- NADPH repair (eukaryotes): 1, 1
- L-threonine degradation V: 1, 1
- L-pipecolate biosynthesis: 1, 0
- Rapoport-Luebering glycolytic shunt: 1, 5
- inosine-5'-phosphate biosynthesis II: 1, 1
- pyrimidine deoxyribonucleotides de novo biosynthesis II: 1, 0
- L-lysine degradation VI: 1, 0
- superoxide radicals degradation: 1, 2
- 1D-myo-inositol hexakisphosphate biosynthesis I (from Ins(1,4,5)P3): 1, 1
- uracil degradation III: 1, 2
- UREA CYCLE: 1, 2
- L-citrulline biosynthesis: 1, 23
- Sphingolipid metabolism: 1, 2
- glycerol degradation I: 1, 1
- pyridine nucleotide cycling (plants): 1, 20
- L-asparagine degradation I: 1, 4
- glycogen degradation I: 1, 2
- anaerobic aromatic compound degradation (Thauera aromatica): 1, 0
- S-methyl-5-thio-alpha-D-ribose 1-phosphate degradation I: 1, 3
- superpathway of L-serine and glycine biosynthesis I: 1, 0
- dimorphecolate biosynthesis: 1, 0
- assimilatory sulfate reduction II: 1, 1
- L-arginine degradation I (arginase pathway): 1, 5
- pyrimidine ribonucleosides salvage II: 1, 2
- vernolate biosynthesis III: 1, 9
- hypotaurine degradation: 1, 16
- D-galactose degradation IV: 1, 11
- superpathway of L-cysteine biosynthesis (fungi): 1, 3
- beta-alanine biosynthesis II: 1, 1
- superpathway of hexitol degradation (bacteria): 1, 1
- L-tryptophan degradation VIII (to tryptophol): 1, 4
- trehalose biosynthesis VI: 1, 1
- gluconeogenesis III: 1, 6
- lipoate salvage II: 1, 1
- superpathway of L-arginine, putrescine, and 4-aminobutanoate degradation: 1, 2
- glutathione-peroxide redox reactions: 1, 3
- sucrose degradation V (sucrose alpha-glucosidase): 1, 2
- L-phenylalanine biosynthesis II: 1, 7
- volatile benzenoid biosynthesis I (ester formation): 1, 9
- glucose and glucose-1-phosphate degradation: 1, 6
- sphingosine and sphingosine-1-phosphate metabolism: 1, 1
- glycine betaine degradation I: 1, 1
- pyruvate fermentation to hexanol (engineered): 1, 4
- glutathione degradation (DUG pathway-yeast): 1, 2
- One carbon pool by folate: 1, 3
- UDP-N-acetyl-D-galactosamine biosynthesis II: 1, 1
- Glutathione metabolism: 1, 1
- octane oxidation: 1, 4
- assimilatory sulfate reduction III: 1, 2
- L-ascorbate degradation V: 1, 7
- sciadonate biosynthesis: 1, 0
- sporopollenin precursors biosynthesis: 1, 9
- ammonia assimilation cycle III: 1, 6
- sulfite oxidation IV: 1, 1
- gamma-linolenate biosynthesis II (animals): 1, 15
- flavin biosynthesis III (fungi): 1, 4
- L-rhamnose degradation II: 1, 5
- superpathway of testosterone and androsterone degradation: 1, 1
- D-serine metabolism: 1, 1
- superpathway of ammonia assimilation (plants): 1, 1
- superpathway of mycolate biosynthesis: 1, 3
- alliin metabolism: 1, 0
- juvenile hormone III biosynthesis I: 1, 0
- pyridoxal 5'-phosphate biosynthesis II: 1, 2
- pentose phosphate pathway (non-oxidative branch): 1, 4
- superpathway of guanine and guanosine salvage: 1, 0
- Riboflavin metabolism: 1, 1
- choline biosynthesis I: 1, 7
- phytol salvage pathway: 1, 1
- L-arginine biosynthesis II (acetyl cycle): 1, 1
- stigma estolide biosynthesis: 1, 14
- L-serine biosynthesis II: 1, 1
- glycine biosynthesis IV: 1, 2
- ascorbate recycling (cytosolic): 1, 0
- L-asparagine degradation III (mammalian): 1, 8
- 5-oxo-L-proline metabolism: 1, 0
- lincomycin A biosynthesis: 1, 0
- superpathway of L-asparagine biosynthesis: 1, 4
- methylgallate degradation: 1, 12
- L-lysine biosynthesis VI: 1, 2
- sulfite oxidation II: 1, 1
- glycogen biosynthesis III (from alpha-maltose 1-phosphate): 1, 15
- putrescine degradation IV: 1, 2
- Flavonoid biosynthesis: 1, 6
- resveratrol biosynthesis: 1, 0
- chalcone 2'-O-glucoside biosynthesis: 1, 1
- echinatin biosynthesis: 1, 0
- Stilbenoid, diarylheptanoid and gingerol biosynthesis: 1, 1
- luteolinidin 5-O-glucoside biosynthesis: 1, 0
- apigeninidin 5-O-glucoside biosynthesis: 1, 0

Biomass reaction Biomass: 1420.46 H2O + 2.69447 ATP + 55.6881 beta-D-fructofuranose + 80.2328 sucrose + 85.753 L-glutamate + 1400 N-methylethanolamine phosphate + 44.967 beta-D-glucopyranose + 2.69447 GTP + 56.8168 GDP-beta-L-galactose + 9.24734 citrate + 22.7417 palmitate + 10.904 stearate + 1059.91 L-asparagine + 9.24497 L-valine + 3.27096 L-aspartate + 12.8692 glycine + 16.4207 (S)-malate + 2.69447 L-glutamine + 7.69693 L-phenylalanine + 2.67899 L-isoleucine + 19.0645 oleate + 10.4071 succinate + 21.0336 myo-inositol + 2.88841 L-proline + 5.73563 5-oxo-L-proline + 9.28434 L-serine + 4.5836 L-threonine + 66.5721 linoleate => 774.167 H+ + 32.4465 diphosphate + 56.8168 GDP